One subsystem of Path2Models BMID000000140915, a genome-scale metabolic model of Bacillus coagulans (strain 2-6): 2 reactions and 7 genes.
The model assigns no subsystems; reactions are grouped by the KEGG pathway of their KEGG reaction, so a group may be only a fragment of its pathway. Arrows are two-way because the pipeline did not curate directions.

- 2 H(+) + urea + H2O ⇌ CO(2) + 2 NH4(+) in the intracellular. Urea amidohydrolase (EC 3.5.1.5), encoded by BCO26_2491 or BCO26_2492 or BCO26_2493 or MetaCyc_GHC1_2557_MONOMER or MetaCyc_GHC1_2558_MONOMER or MetaCyc_GHC1_2559_MONOMER.
- 3 H(+) + urea-1-carboxylate + H2O ⇌ 2 CO(2) + 2 NH4(+) in the intracellular. urea-1-carboxylate amidohydrolase (EC 3.5.1.54), encoded by MetaCyc_GHC1_2675_MONOMER.

Genes: BCO26_2491, BCO26_2492, BCO26_2493, MetaCyc_GHC1_2557_MONOMER, MetaCyc_GHC1_2558_MONOMER, MetaCyc_GHC1_2559_MONOMER, MetaCyc_GHC1_2675_MONOMER

Subsystem: Atrazine degradation